One subsystem of SRR9274718.asm1 (Gibbons-Lab/2021_microbiome_course_data), a genome-scale metabolic model of an organism or community that the file does not name: 14 reactions and 14 genes.
The model file names no subsystems; reactions are grouped by the subsystem or pathway that their identifiers have in BiGG, VMH, KEGG or MetaCyc, so a group may be only a fragment of its pathway.

reaction | equation | compartment | EC | gene rule | PMID
Sedoheptulose 1,7-bisphosphate D-glyceraldehyde-3-phosphate-lyase | Sedoheptulose 1,7-bisphosphate <-> Dihydroxyacetone phosphate + D-Erythrose 4-phosphate | cytosol | 4.1.2.13 | k141_6_490 | -
Transaldolase | Glyceraldehyde 3-phosphate + Sedoheptulose 7-phosphate <-> D-Erythrose 4-phosphate + D-Fructose 6-phosphate | cytosol | 2.2.1.2 | k141_29_26 | -
Transketolase | D-Erythrose 4-phosphate + D-Xylulose 5-phosphate <-> D-Fructose 6-phosphate + Glyceraldehyde 3-phosphate | cytosol | 2.2.1.1 | k141_29_25 | -
Transketolase | Alpha-D-Ribose 5-phosphate + D-Xylulose 5-phosphate <-> Glyceraldehyde 3-phosphate + Sedoheptulose 7-phosphate | cytosol | 2.2.1.1 | k141_29_25 | -
Glucose 6-phosphate dehydrogenase | D-Glucose 6-phosphate + NADP+ <-> 6-phospho-D-glucono-1,5-lactone + H+ + NADPH | cytosol | 1.1.1.363, 1.1.1.49 | k141_30_25 | -
6-phosphogluconolactonase | 6-phospho-D-glucono-1,5-lactone + H2O -> 6-Phospho-D-gluconate + H+ | cytosol | 3.1.1.31 | k141_30_27 | -
6-phosphogluconate dehydratase | 6-Phospho-D-gluconate -> 2-Dehydro-3-deoxy-D-gluconate 6-phosphate + H2O | cytosol | 4.2.1.12 | k141_39_85 or k141_7_28 | -
2-dehydro-3-deoxy-phosphogluconate aldolase | 2-Dehydro-3-deoxy-D-gluconate 6-phosphate -> Glyceraldehyde 3-phosphate + Pyruvate | cytosol | 4.1.2.14, 4.1.2.55 | - | -
Phosphogluconate dehydrogenase | 6-Phospho-D-gluconate + NADP+ -> CO2 + NADPH + D-Ribulose 5-phosphate | cytosol | 1.1.1.351, 1.1.1.44 | k141_30_28 or k141_6_332 | -
Ribulose 5-phosphate 3-epimerase | D-Ribulose 5-phosphate <-> D-Xylulose 5-phosphate | cytosol | 5.1.3.1 | k141_44_19 or k141_7_39 | -
Phosphoketolase (xylulose-5-phosphate utilizing) | Phosphate + D-Xylulose 5-phosphate -> Acetyl phosphate + Glyceraldehyde 3-phosphate + H2O | cytosol | - | k141_44_128 | -
Ribose-5-phosphate isomerase | Alpha-D-Ribose 5-phosphate <-> D-Ribulose 5-phosphate | cytosol | 5.3.1.6 | k141_6_169 | -
Glucose 6 phosphate isomerase | D-Glucose 6-phosphate <-> Beta D glucose 6 phosphate | cytosol | 5.1.3.15, 5.3.1.9 | k141_6_297 | -
Beta-D-Glucose-6-phosphate NADP+ 1-oxoreductase | Beta D glucose 6 phosphate + NADP+ -> 6-phospho-D-glucono-1,5-lactone + H+ + NADPH | cytosol | 1.1.1.363, 1.1.1.49 | k141_30_25 | -

Genes: k141_39_85, k141_7_28, k141_6_490, k141_30_25, k141_6_297, k141_30_28, k141_6_332, k141_30_27, k141_44_128, k141_44_19, k141_7_39, k141_6_169, k141_29_26, k141_29_25

Subsystem: Pentose phosphate pathway